A KEGG organism pathway
Organism: Peribacillus simplex (Prokaryotes > Bacteria > Bacilli > Peribacillus) (part 2 of 2)
Genes are placed on KEGG's reference pathway by orthology. The organism may not use every step.

[Further reactions]
Thiosulfate <=> Tetrathionate. 2 Thiosulfate + Decylubiquinone <=> Tetrathionate + Decylubiquinol (R07177, EC 1.8.5.2). Catalysed by thiosulfate dehydrogenase (quinone) large subunit: UP17_11025.
(S)-Malate <=> Oxaloacetate. (S)-Malate + Quinone <=> Oxaloacetate + Hydroquinone (R00361, EC 1.1.5.4). Catalysed by malate dehydrogenase (quinone): UP17_02915.
Acetaldehyde <=> Acetate. Acetaldehyde + NAD+ + H2O <=> Acetate + NADH + H+ (R00710, EC 1.2.1.3). Catalysed by aldehyde dehydrogenase (NAD+): UP17_04940, UP17_06420, UP17_13275, UP17_25100.
Glycolate <=> Glyoxylate. Glycolate + NADP+ <=> Glyoxylate + NADPH + H+ (R00465, EC 1.1.1.79). Catalysed by glyoxylate/hydroxypyruvate/2-ketogluconate reductase: UP17_20160.
Glycolate <=> Glyoxylate. Glycolate + Oxygen <=> Glyoxylate + Hydrogen peroxide (R00475, EC 1.1.3.15). Catalysed by glycolate dehydrogenase FAD-linked subunit: UP17_12050, UP17_17990; glycolate dehydrogenase iron-sulfur subunit: UP17_12045, UP17_17985.
Glycolate <=> Glyoxylate. Glycolate + Acceptor <=> Glyoxylate + Reduced acceptor (R00476, EC 1.1.99.14). Catalysed by glycolate dehydrogenase FAD-linked subunit: UP17_12050, UP17_17990; glycolate dehydrogenase iron-sulfur subunit: UP17_12045, UP17_17985.
Glycolate <=> Glyoxylate. Glycolate + NAD+ <=> Glyoxylate + NADH + H+ (R00717, EC 1.1.1.26). Catalysed by glyoxylate reductase: UP17_06270.
Succinate <=> Succinyl-CoA. Succinyl-CoA + Acetate <=> Acetyl-CoA + Succinate (R10343, EC 2.8.3.18). Catalysed by succinyl-CoA:acetate CoA-transferase: UP17_02505.
(S)-Malate <=> Glyoxylate. (S)-Malate + CoA <=> Acetyl-CoA + H2O + Glyoxylate (R00472, EC 2.3.3.9). Catalysed by malate synthase: UP17_18180.
Pyruvate <=> Phosphoenolpyruvate. ATP + Pyruvate <=> ADP + Phosphoenolpyruvate (R00200, EC 2.7.1.40). Catalysed by pyruvate kinase: UP17_18190.
Phosphonoacetaldehyde <=> Acetaldehyde. Phosphonoacetaldehyde + H2O <=> Acetaldehyde + Orthophosphate (R00747, EC 3.11.1.1). Catalysed by phosphonoacetaldehyde hydrolase: UP17_09735.
Pyruvate <=> Acetyl-CoA. Pyruvate + CoA + NAD+ <=> Acetyl-CoA + CO2 + NADH + H+ (R00209, EC 1.2.1.104). Catalysed by pyruvate dehydrogenase E1 component subunit alpha: UP17_06955; pyruvate dehydrogenase E1 component subunit beta: UP17_06960; dihydrolipoyl dehydrogenase: UP17_05225, UP17_06970, UP17_10545, UP17_11900, acoL (UP17_11940), UP17_16010; pyruvate dehydrogenase E2 component (dihydrolipoyllysine-residue acetyltransferase): UP17_06965, UP17_11935.
Succinate semialdehyde <=> Succinate. Succinate semialdehyde + NAD+ + H2O <=> Succinate + NADH + H+ (R00713, EC 1.2.1.16). Catalysed by succinate-semialdehyde dehydrogenase / glutarate-semialdehyde dehydrogenase: gabD.
Succinate semialdehyde <=> Succinate. Succinate semialdehyde + NADP+ + H2O <=> Succinate + NADPH + H+ (R00714, EC 1.2.1.16, 1.2.1.79). Catalysed by succinate-semialdehyde dehydrogenase / glutarate-semialdehyde dehydrogenase: gabD.
(S)-3-Hydroxybutanoyl-CoA <=> Acetoacetyl-CoA. (S)-3-Hydroxybutanoyl-CoA + NADP+ <=> Acetoacetyl-CoA + NADPH + H+ (R01976, EC 1.1.1.157). Catalysed by 3-hydroxybutyryl-CoA dehydrogenase: UP17_04945, UP17_19740, UP17_24330.
L-Glutamate <=> L-Glutamine. 2 L-Glutamate + NADP+ <=> L-Glutamine + 2-Oxoglutarate + NADPH + H+ (R00114, EC 1.4.1.13). Catalysed by glutamate synthase (NADPH) large chain: UP17_03860, UP17_21965; glutamate synthase (NADPH) small chain: UP17_21960.
L-Glutamate <=> 2-Oxoglutarate. L-Glutamate + NAD+ + H2O <=> 2-Oxoglutarate + Ammonia + NADH + H+ (R00243, EC 1.4.1.2). Catalysed by glutamate dehydrogenase: UP17_14895, UP17_15540, UP17_19105.
2-Oxoglutarate <=> Succinyl-CoA. 2-Oxoglutarate + CoA + NAD+ <=> Succinyl-CoA + CO2 + NADH + H+ (R08549, EC 1.2.1.105). Catalysed by 2-oxoglutarate dehydrogenase E1 component: UP17_13990; dihydrolipoyl dehydrogenase: UP17_05225, UP17_06970, UP17_10545, UP17_11900, acoL, UP17_16010; 2-oxoglutarate dehydrogenase E2 component (dihydrolipoamide succinyltransferase): UP17_13985.
L-Glutamyl-tRNA(Glu) <=> (S)-4-Amino-5-oxopentanoate. L-Glutamyl-tRNA(Glu) + NADPH + H+ <=> (S)-4-Amino-5-oxopentanoate + tRNA(Glu) + NADP+ (R04109, EC 1.2.1.70). Catalysed by glutamyl-tRNA reductase: UP17_17670.
(S)-4-Amino-5-oxopentanoate <=> 5-Aminolevulinate. 5-Aminolevulinate <=> (S)-4-Amino-5-oxopentanoate (R02272, EC 5.4.3.8). Catalysed by glutamate-1-semialdehyde 2,1-aminomutase: UP17_03865, UP17_17645.
5-Aminolevulinate <=> Porphobilinogen. 2 5-Aminolevulinate <=> Porphobilinogen + 2 H2O (R00036, EC 4.2.1.24). Catalysed by porphobilinogen synthase: UP17_17650.
Porphobilinogen <=> Hydroxymethylbilane. 4 Porphobilinogen + H2O <=> Hydroxymethylbilane + 4 Ammonia (R00084, EC 2.5.1.61). Catalysed by hydroxymethylbilane synthase: UP17_17660.
Hydroxymethylbilane <=> Uroporphyrinogen III. Hydroxymethylbilane <=> Uroporphyrinogen III + H2O (R03165, EC 4.2.1.75). Catalysed by uroporphyrinogen-III synthase: UP17_17655, UP17_18635; uroporphyrinogen III methyltransferase / synthase: UP17_18630.
Uroporphyrinogen III <=> Precorrin 2. 2 S-Adenosyl-L-methionine + Uroporphyrinogen III <=> 2 S-Adenosyl-L-homocysteine + Precorrin 2 (R03194, EC 2.1.1.107). Catalysed by uroporphyrin-III C-methyltransferase: UP17_12940; uroporphyrinogen III methyltransferase / synthase: UP17_18630.
Isocitrate <=> Glyoxylate. Isocitrate <=> Succinate + Glyoxylate (R00479, EC 4.1.3.1). Catalysed by isocitrate/methylisocitrate lyase: UP17_18175.
3-Phospho-D-glycerate <=> 3-Phosphonooxypyruvate. 3-Phospho-D-glycerate + NAD+ <=> 3-Phosphonooxypyruvate + NADH + H+ (R01513, EC 1.1.1.95). Catalysed by D-3-phosphoglycerate dehydrogenase / 2-oxoglutarate reductase: UP17_15600, UP17_20245.
Glycerone phosphate <=> Methylglyoxal. Glycerone phosphate <=> Methylglyoxal + Orthophosphate (R01016, EC 4.2.3.3). Catalysed by methylglyoxal synthase: UP17_15290.
D-Ribose 5-phosphate <=> 5-Phospho-alpha-D-ribose 1-diphosphate. ATP + D-Ribose 5-phosphate <=> AMP + 5-Phospho-alpha-D-ribose 1-diphosphate (R01049, EC 2.7.6.1). Catalysed by ribose-phosphate pyrophosphokinase: UP17_00295.
Glutaryl-CoA <=> Glutaconyl-1-CoA. Glutaryl-CoA + Acceptor <=> Glutaconyl-1-CoA + Reduced acceptor (R05579, EC 1.3.99.32). Catalysed by glutaryl-CoA dehydrogenase (non-decarboxylating): UP17_06235.
D-Lysine <=> 6-Amino-2-oxohexanoate. D-Lysine + 2-Oxo acid <=> 6-Amino-2-oxohexanoate + D-Amino acid (R02851, EC 2.6.1.21). Catalysed by D-alanine transaminase: UP17_18585.
L-Serine <=> O-Acetyl-L-serine. L-Serine + Acetyl-CoA <=> O-Acetyl-L-serine + CoA (R00586, EC 2.3.1.30). Catalysed by serine O-acetyltransferase: UP17_00585.
Hydrogen sulfide + O-Acetyl-L-serine <=> Acetate + L-Cysteine. O-Acetyl-L-serine + Hydrogen sulfide <=> L-Cysteine + Acetate (R00897, EC 2.5.1.47). Catalysed by cysteine synthase: UP17_00420, UP17_05490.
L-Serine <=> 5,10-Methylenetetrahydromethanopterin. L-Serine + 5,6,7,8-Tetrahydromethanopterin <=> 5,10-Methylenetetrahydromethanopterin + Glycine + H2O (R09099, EC 2.1.2.1). Catalysed by glycine hydroxymethyltransferase: glyA, UP17_24200.
2-Phospho-D-glycerate <=> 3-Phospho-D-glycerate (R01518, EC 5.4.2.11, 5.4.2.12). Catalysed by 2,3-bisphosphoglycerate-dependent phosphoglycerate mutase: UP17_21190; 2,3-bisphosphoglycerate-independent phosphoglycerate mutase: UP17_23460.
alpha-D-Glucose 6-phosphate <=> beta-D-Fructose 6-phosphate (R02740, EC 5.3.1.9). Catalysed by glucose-6-phosphate isomerase: UP17_22775.
2,5-Dihydroxybenzoate <=> Maleylpyruvate. 2,5-Dihydroxybenzoate + Oxygen <=> Maleylpyruvate (R02656, EC 1.13.11.4). Catalysed by gentisate 1,2-dioxygenase: UP17_05915.
3-Fumarylpyruvate <=> Fumarate + Pyruvate. 3-Fumarylpyruvate + H2O <=> Fumarate + Pyruvate (R01085, EC 3.7.1.5). Catalysed by acylpyruvate hydrolase: UP17_05905.
Formate <=> CO2. Formate + NAD+ <=> H+ + CO2 + NADH (R00519, EC 1.17.1.9). Catalysed by formate dehydrogenase major subunit: UP17_23400.
3-Hydroxybenzoate <=> 2,5-Dihydroxybenzoate. 3-Hydroxybenzoate + Oxygen + NADH + H+ <=> 2,5-Dihydroxybenzoate + NAD+ + H2O (R02589, EC 1.14.13.24). Catalysed by 3-hydroxybenzoate 6-monooxygenase: UP17_05920.
2,3-Dihydroxytoluene <=> 2-Hydroxy-6-keto-2,4-heptadienoate. 2,3-Dihydroxytoluene + Oxygen <=> 2-Hydroxy-6-keto-2,4-heptadienoate (R04089, EC 1.13.11.2). Catalysed by catechol 2,3-dioxygenase: UP17_19140.
S-(Hydroxymethyl)glutathione <=> S-Formylglutathione. S-(Hydroxymethyl)glutathione + NAD+ <=> S-Formylglutathione + NADH + H+ (R06983, EC 1.1.1.284). Catalysed by S-(hydroxymethyl)glutathione dehydrogenase / alcohol dehydrogenase: UP17_13880.
Coenzyme F420 <=> Coenzyme F420-3. ATP + Coenzyme F420 + L-Glutamate <=> ADP + Coenzyme F420-3 + Orthophosphate (R09401, EC 6.3.2.32). Catalysed by gamma-F420-2:alpha-L-glutamate ligase: UP17_17620.
D-Gluconic acid <=> 6-Phospho-D-gluconate. ATP + D-Gluconic acid <=> ADP + 6-Phospho-D-gluconate (R01737, EC 2.7.1.12). Catalysed by gluconokinase: UP17_01600, UP17_24525.
D-Gluconic acid <=> 2-Keto-D-gluconic acid. D-Gluconic acid + NADP+ <=> 2-Keto-D-gluconic acid + NADPH + H+ (R01739, EC 1.1.1.215). Catalysed by glyoxylate/hydroxypyruvate/2-ketogluconate reductase: UP17_20160.
L-Aspartate 4-semialdehyde <=> (2S,4S)-4-Hydroxy-2,3,4,5-tetrahydrodipicolinate. L-Aspartate 4-semialdehyde + Pyruvate <=> (2S,4S)-4-Hydroxy-2,3,4,5-tetrahydrodipicolinate + H2O (R10147, EC 4.3.3.7). Catalysed by 4-hydroxy-tetrahydrodipicolinate synthase: UP17_08070, UP17_15230.
L-2,4-Diaminobutanoate <=> 1,3-Diaminopropane. L-2,4-Diaminobutanoate <=> 1,3-Diaminopropane + CO2 (R07650, EC 4.1.1.86). Catalysed by L-2,4-diaminobutyrate decarboxylase: UP17_24830.
3-Hydroxypimeloyl-CoA <=> 3-Oxopimeloyl-CoA. 3-Hydroxypimeloyl-CoA + NAD+ <=> 3-Oxopimeloyl-CoA + NADH + H+ (R05305, EC 1.1.1.35). Catalysed by 3-hydroxyacyl-CoA dehydrogenase: UP17_23200.
3-Oxopimeloyl-CoA <=> Glutaryl-CoA. 3-Oxopimeloyl-CoA + CoA <=> Glutaryl-CoA + Acetyl-CoA (R05586, EC 2.3.1.16). Catalysed by acetyl-CoA acyltransferase: UP17_03745, UP17_23195.
(S)-Allantoin <=> Allantoate. (S)-Allantoin + H2O <=> Allantoate (R02425, EC 3.5.2.5). Catalysed by allantoinase: UP17_04870.
Urea <=> HCO3- + Ammonia. Urea + 2 H2O <=> HCO3- + 2 Ammonia (R13420, EC 3.5.1.5). Catalysed by urease subunit alpha: ureC (UP17_03340); urease subunit beta: UP17_03335; urease subunit gamma: UP17_03330.
Ammonia <=> L-Glutamine. ATP + L-Glutamate + Ammonia <=> ADP + Orthophosphate + L-Glutamine (R00253, EC 6.3.1.2). Catalysed by glutamine synthetase: UP17_08390.
Allantoate <=> (S)-Ureidoglycine. Allantoate + H2O <=> (S)-Ureidoglycine + Ammonia + CO2 (R02423, EC 3.5.3.9). Catalysed by allantoate deiminase: UP17_04860.
3'-Phosphoadenylyl sulfate <=> Adenylyl sulfate. 3'-Phosphoadenylyl sulfate + H2O <=> Adenylyl sulfate + Orthophosphate (R00508, EC 3.1.3.7). Catalysed by bifunctional oligoribonuclease and PAP phosphatase NrnA: UP17_06225, UP17_18235.
O-Succinyl-L-homoserine + Hydrogen sulfide <=> L-Homocysteine + Succinate (R01288, EC 2.5.1.48). Catalysed by cystathionine gamma-synthase: UP17_05345.
Hydrogen sulfide <=> Polysulfide. n Hydrogen sulfide + n Quinone <=> Polysulfide + n Hydroquinone (R10152, EC 1.8.5.4). Catalysed by sulfide:quinone oxidoreductase: UP17_04335.
Thiosulfate <=> Sulfite. Thiosulfate + Cyanide ion <=> Sulfite + Thiocyanate (R01931, EC 2.8.1.1). Catalysed by thiosulfate/3-mercaptopyruvate sulfurtransferase: UP17_15045.
D-Glucose 1-phosphate <=> UDP-glucose. UTP + D-Glucose 1-phosphate <=> Diphosphate + UDP-glucose (R00289, EC 2.7.7.9). Catalysed by UTP--glucose-1-phosphate uridylyltransferase: UP17_04490, UP17_12725, UP17_17230, UP17_21580.
UDP-glucose <=> UDP-glucuronate. UDP-glucose + H2O + 2 NAD+ <=> UDP-glucuronate + 2 NADH + 2 H+ (R00286, EC 1.1.1.22). Catalysed by UDPglucose 6-dehydrogenase: UP17_12720.
Ethanol <=> Acetaldehyde. Ethanol + NAD+ <=> Acetaldehyde + NADH + H+ (R00754, EC 1.1.1.1). Catalysed by S-(hydroxymethyl)glutathione dehydrogenase / alcohol dehydrogenase: UP17_13880; alcohol dehydrogenase, propanol-preferring: UP17_02210.
D-Fructose 1-phosphate <=> Glycerone phosphate. D-Fructose 1-phosphate <=> Glycerone phosphate + D-Glyceraldehyde (R02568, EC 4.1.2.13). Catalysed by fructose-bisphosphate aldolase, class II: UP17_24285.
alpha-D-Glucose <=> beta-D-Glucose (R01602, EC 5.1.3.3). Catalysed by aldose 1-epimerase: UP17_06380.
beta-D-Glucose <=> D-Glucono-1,5-lactone. beta-D-Glucose + NAD+ <=> D-Glucono-1,5-lactone + NADH + H+ (R01520, EC 1.1.1.47). Catalysed by glucose 1-dehydrogenase: UP17_04525.
beta-D-Glucose <=> D-Glucono-1,5-lactone. beta-D-Glucose + NADP+ <=> D-Glucono-1,5-lactone + NADPH + H+ (R01521, EC 1.1.1.47). Catalysed by glucose 1-dehydrogenase: UP17_04525.
beta-D-Glucose <=> beta-D-Glucose 6-phosphate. ATP + beta-D-Glucose <=> ADP + beta-D-Glucose 6-phosphate (R01600, EC 2.7.1.2). Catalysed by glucokinase: UP17_16455.
alpha-D-Glucose <=> alpha-D-Glucose 6-phosphate. ATP + alpha-D-Glucose <=> ADP + alpha-D-Glucose 6-phosphate (R01786, EC 2.7.1.2). Catalysed by glucokinase: UP17_16455.
D-Glucose 1-phosphate <=> alpha-D-Glucose 6-phosphate (R00959, EC 5.4.2.2). Catalysed by phosphoglucomutase: UP17_04680, UP17_12685, UP17_21585.
Butanal <=> Butanoyl-CoA. Butanal + CoA + NAD+ <=> Butanoyl-CoA + NADH + H+ (R01172, EC 1.2.1.10, 1.2.1.87). Catalysed by acetaldehyde/propanal dehydrogenase: UP17_10520.
Butanoyl-CoA <=> Crotonoyl-CoA. Butanoyl-CoA + FAD <=> FADH2 + Crotonoyl-CoA (R01175, EC 1.3.8.1). Catalysed by butyryl-CoA dehydrogenase: UP17_10215, UP17_24320.
L-Homoserine <=> O-Phospho-L-homoserine. ATP + L-Homoserine <=> ADP + O-Phospho-L-homoserine (R01771, EC 2.7.1.39). Catalysed by homoserine kinase: UP17_23025.
O-Phospho-L-homoserine <=> L-Threonine. O-Phospho-L-homoserine + H2O <=> L-Threonine + Orthophosphate (R01466, EC 4.2.3.1). Catalysed by threonine synthase: UP17_23030.
L-Homoserine <=> L-Aspartate 4-semialdehyde. L-Homoserine + NAD+ <=> L-Aspartate 4-semialdehyde + NADH + H+ (R01773, EC 1.1.1.3). Catalysed by homoserine dehydrogenase: UP17_09460, UP17_23035.
L-Homoserine <=> L-Aspartate 4-semialdehyde. L-Homoserine + NADP+ <=> L-Aspartate 4-semialdehyde + NADPH + H+ (R01775, EC 1.1.1.3). Catalysed by homoserine dehydrogenase: UP17_09460, UP17_23035.
L-Homoserine <=> O-Succinyl-L-homoserine. Succinyl-CoA + L-Homoserine <=> CoA + O-Succinyl-L-homoserine (R01777, EC 2.3.1.46). Catalysed by homoserine O-succinyltransferase/O-acetyltransferase: UP17_14450.
(S)-Lactate <=> Pyruvate. (S)-Lactate + NAD+ <=> Pyruvate + NADH + H+ (R00703, EC 1.1.1.27). Catalysed by L-lactate dehydrogenase: ldh (UP17_18650).
4-Hydroxyphenylacetate <=> 3,4-Dihydroxyphenylacetate. 4-Hydroxyphenylacetate + Oxygen + NADH + H+ <=> 3,4-Dihydroxyphenylacetate + NAD+ + H2O (R02698, EC 1.14.14.9). Catalysed by 4-hydroxyphenylacetate 3-monooxygenase: UP17_15195, UP17_22410; anthranilate 3-monooxygenase (FAD) / 4-hydroxyphenylacetate 3-monooxygenase: UP17_10485.
N-Succinyl-LL-2,6-diaminoheptanedioate <=> LL-2,6-Diaminoheptanedioate. N-Succinyl-LL-2,6-diaminoheptanedioate + H2O <=> Succinate + LL-2,6-Diaminoheptanedioate (R02734, EC 3.5.1.18). Catalysed by succinyl-diaminopimelate desuccinylase: UP17_02535, UP17_08460, UP17_18590.
LL-2,6-Diaminoheptanedioate <=> meso-2,6-Diaminoheptanedioate (R02735, EC 5.1.1.7). Catalysed by diaminopimelate epimerase: UP17_14035.
meso-2,6-Diaminoheptanedioate <=> L-Lysine. meso-2,6-Diaminoheptanedioate <=> L-Lysine + CO2 (R00451, EC 4.1.1.20). Catalysed by diaminopimelate decarboxylase: UP17_15710.
D-Fructose <=> D-Fructose 1-phosphate. Protein N(pi)-phospho-L-histidine + D-Fructose <=> Protein histidine + D-Fructose 1-phosphate (R03232, EC 2.7.1.202). Catalysed by fructose PTS system EIIBC or EIIC component: UP17_13970.
D-Allose 6-phosphate <=> D-Allulose 6-phosphate (R09030, EC 5.3.1.6). Catalysed by ribose 5-phosphate isomerase B: UP17_24210.
3-Hydroxy-3-(4-methylpent-3-en-1-yl)glutaryl-CoA <=> 7-Methyl-3-oxo-6-octenoyl-CoA. 3-Hydroxy-3-(4-methylpent-3-en-1-yl)glutaryl-CoA <=> 7-Methyl-3-oxo-6-octenoyl-CoA + Acetate (R08090, EC 4.1.3.4). Catalysed by hydroxymethylglutaryl-CoA lyase: UP17_11110.
7-Methyl-3-oxo-6-octenoyl-CoA <=> 5-Methylhex-4-enoyl-CoA + Acetyl-CoA. 7-Methyl-3-oxo-6-octenoyl-CoA + CoA <=> 5-Methylhex-4-enoyl-CoA + Acetyl-CoA (R08091, EC 2.3.1.16). Catalysed by acetyl-CoA acyltransferase: UP17_03745, UP17_23195.
(2E)-5-Methylhexa-2,4-dienoyl-CoA <=> 3-Hydroxy-5-methylhex-4-enoyl-CoA. (2E)-5-Methylhexa-2,4-dienoyl-CoA + H2O <=> 3-Hydroxy-5-methylhex-4-enoyl-CoA (R08093, EC 4.2.1.17). Catalysed by enoyl-CoA hydratase: UP17_04930.
5-Methyl-3-oxo-4-hexenoyl-CoA <=> 3-Methylcrotonyl-CoA. 5-Methyl-3-oxo-4-hexenoyl-CoA + CoA <=> 3-Methylcrotonyl-CoA + Acetyl-CoA (R08095, EC 2.3.1.16). Catalysed by acetyl-CoA acyltransferase: UP17_03745, UP17_23195.
O-Phospho-L-serine <=> 3-Phosphonooxypyruvate. O-Phospho-L-serine + 2-Oxoglutarate <=> 3-Phosphonooxypyruvate + L-Glutamate (R04173, EC 2.6.1.52). Catalysed by phosphoserine aminotransferase: UP17_05585.
2,3,4,5-Tetrahydrodipicolinate <=> (2S,4S)-4-Hydroxy-2,3,4,5-tetrahydrodipicolinate. 2,3,4,5-Tetrahydrodipicolinate + NAD+ + H2O <=> (2S,4S)-4-Hydroxy-2,3,4,5-tetrahydrodipicolinate + NADH + H+ (R04198, EC 1.17.1.8). Catalysed by 4-hydroxy-tetrahydrodipicolinate reductase: UP17_15295.
2,3,4,5-Tetrahydrodipicolinate <=> (2S,4S)-4-Hydroxy-2,3,4,5-tetrahydrodipicolinate. 2,3,4,5-Tetrahydrodipicolinate + NADP+ + H2O <=> (2S,4S)-4-Hydroxy-2,3,4,5-tetrahydrodipicolinate + NADPH + H+ (R04199, EC 1.17.1.8). Catalysed by 4-hydroxy-tetrahydrodipicolinate reductase: UP17_15295.
N-Succinyl-LL-2,6-diaminoheptanedioate <=> N-Succinyl-2-L-amino-6-oxoheptanedioate. N-Succinyl-LL-2,6-diaminoheptanedioate + 2-Oxoglutarate <=> N-Succinyl-2-L-amino-6-oxoheptanedioate + L-Glutamate (R04475, EC 2.6.1.17). Catalysed by acetylornithine/N-succinyldiaminopimelate aminotransferase: UP17_05875.
3-Sulfocatechol <=> 2-Hydroxymuconate. 3-Sulfocatechol + Oxygen + H2O <=> 2-Hydroxymuconate + Sulfite (R07795, EC 1.13.11.2). Catalysed by catechol 2,3-dioxygenase: UP17_19140.
Parathion <=> Paraoxon. Parathion + [Reduced NADPH---hemoprotein reductase] + Oxygen <=> Paraoxon + [Oxidized NADPH---hemoprotein reductase] + Sulfur + H2O (R05259, EC 1.14.14.1). Catalysed by cytochrome P450 / NADPH-cytochrome P450 reductase: UP17_20335.
Chloroacetaldehyde <=> Chloroacetic acid. Chloroacetaldehyde + NAD+ + H2O <=> Chloroacetic acid + NADH + H+ (R05286, EC 1.2.1.3). Catalysed by aldehyde dehydrogenase (NAD+): UP17_04940, UP17_06420, UP17_13275, UP17_25100.
Chloroacetic acid <=> Glycolate. Chloroacetic acid + H2O <=> Glycolate + Hydrochloric acid (R05287, EC 3.8.1.2). Catalysed by 2-haloacid dehalogenase: UP17_04270, UP17_09195.
trans-3-Chloro-2-propene-1-ol <=> trans-3-Chloroallyl aldehyde. trans-3-Chloro-2-propene-1-ol + NAD+ <=> trans-3-Chloroallyl aldehyde + NADH + H+ (R05233, EC 1.1.1.1). Catalysed by S-(hydroxymethyl)glutathione dehydrogenase / alcohol dehydrogenase: UP17_13880; alcohol dehydrogenase, propanol-preferring: UP17_02210.
trans-3-Chloroallyl aldehyde <=> trans-3-Chloroacrylic acid. trans-3-Chloroallyl aldehyde + H2O <=> trans-3-Chloroacrylic acid + 2 H+ (R05237, EC 1.2.1.3). Catalysed by aldehyde dehydrogenase (NAD+): UP17_04940, UP17_06420, UP17_13275, UP17_25100.
cis-3-Chloro-2-propene-1-ol <=> cis-3-Chloroallyl aldehyde. cis-3-Chloro-2-propene-1-ol + NAD+ <=> cis-3-Chloroallyl aldehyde + NADH + H+ (R05234, EC 1.1.1.1). Catalysed by S-(hydroxymethyl)glutathione dehydrogenase / alcohol dehydrogenase: UP17_13880; alcohol dehydrogenase, propanol-preferring: UP17_02210.
cis-3-Chloroallyl aldehyde <=> cis-3-Chloroacrylic acid. cis-3-Chloroallyl aldehyde + H2O <=> cis-3-Chloroacrylic acid + 2 H+ (R05238, EC 1.2.1.3). Catalysed by aldehyde dehydrogenase (NAD+): UP17_04940, UP17_06420, UP17_13275, UP17_25100.
3-Vinylcatechol <=> 2-Hydroxy-6-oxoocta-2,4,7-trienoate. 3-Vinylcatechol + Oxygen <=> 2-Hydroxy-6-oxoocta-2,4,7-trienoate (R05404, EC 1.13.11.2). Catalysed by catechol 2,3-dioxygenase: UP17_19140.
Benzoylacetyl-CoA <=> Benzoyl-CoA. Benzoylacetyl-CoA + CoA <=> Benzoyl-CoA + Acetyl-CoA (R05506, EC 2.3.1.16). Catalysed by acetyl-CoA acyltransferase: UP17_03745, UP17_23195.
4-Chlorocatechol <=> 5-Chloro-2-hydroxymuconic semialdehyde. 4-Chlorocatechol + Oxygen <=> 5-Chloro-2-hydroxymuconic semialdehyde (R05406, EC 1.13.11.2). Catalysed by catechol 2,3-dioxygenase: UP17_19140.
4-Hydroxyphenacyl alcohol <=> 4-Hydroxybenzoate. 4-Hydroxyphenacyl alcohol + Oxygen <=> 4-Hydroxybenzoate + Formate (R01305, EC 1.13.11.41). Catalysed by 2,4'-dihydroxyacetophenone dioxygenase: UP17_10205.
1-Hydroxymethylnaphthalene <=> 1-Naphthaldehyde. 1-Hydroxymethylnaphthalene + NAD+ <=> 1-Naphthaldehyde + NADH + H+ (R06917, EC 1.1.1.1). Catalysed by S-(hydroxymethyl)glutathione dehydrogenase / alcohol dehydrogenase: UP17_13880; alcohol dehydrogenase, propanol-preferring: UP17_02210.
(2-Naphthyl)methanol <=> 2-Naphthaldehyde. (2-Naphthyl)methanol + NAD+ <=> 2-Naphthaldehyde + NADH + H+ (R06927, EC 1.1.1.1). Catalysed by S-(hydroxymethyl)glutathione dehydrogenase / alcohol dehydrogenase: UP17_13880; alcohol dehydrogenase, propanol-preferring: UP17_02210.
3-Hydroxy-5-oxohexanoate <=> 3-Hydroxy-5-oxohexanoyl-CoA. 3-Hydroxy-5-oxohexanoate + Acetyl-CoA <=> 3-Hydroxy-5-oxohexanoyl-CoA + Acetate (R07832, EC 2.8.3.8). Catalysed by acetate CoA/acetoacetate CoA-transferase alpha subunit: UP17_14285, UP17_19650; acetate CoA/acetoacetate CoA-transferase beta subunit: UP17_14280, UP17_19645.
scyllo-Inositol <=> 2,4,6/3,5-Pentahydroxycyclohexanone. scyllo-Inositol + NADP+ <=> 2,4,6/3,5-Pentahydroxycyclohexanone + NADPH + H+ (R09954, EC 1.1.1.371, 1.1.1.-). Catalysed by scyllo-inositol 2-dehydrogenase (NADP+): UP17_10730; scyllo-inositol 2-dehydrogenase (NADP+): UP17_06285.
Methanesulfonic acid <=> Sulfite. Methanesulfonic acid + Reduced FMN + Oxygen <=> FMN + Sulfite + H2O + Formaldehyde (R10206, EC 1.14.14.34, 1.14.14.5). Catalysed by FMN reductase: UP17_12970.
3,24-Dioxocholest-4-en-26-oyl-CoA <=> 3-Oxochol-4-en-24-oyl-CoA. 3,24-Dioxocholest-4-en-26-oyl-CoA + CoA <=> 3-Oxochol-4-en-24-oyl-CoA + Propanoyl-CoA (R13467, EC 2.3.1.16). Catalysed by acetyl-CoA acyltransferase: UP17_03745, UP17_23195.
3,22-Dioxochol-4-en-24-oyl-CoA <=> 3-Oxopregnene-20-carboxyl-CoA. 3,22-Dioxochol-4-en-24-oyl-CoA + CoA <=> 3-Oxopregnene-20-carboxyl-CoA + Acetyl-CoA (R13471, EC 2.3.1.16). Catalysed by acetyl-CoA acyltransferase: UP17_03745, UP17_23195.
3-[(3aS,4S,5R,7aS)-5-Hydroxy-7a-methyl-1-oxooctahydro-1H-inden-4-yl]-3-oxopropanoyl-CoA <=> (3aS,4S,5R,7aS)-5-Hydroxy-7a-methyl-1-oxooctahydro-1H-indene-4-carboxyl-CoA + Acetyl-CoA. 3-[(3aS,4S,5R,7aS)-5-Hydroxy-7a-methyl-1-oxooctahydro-1H-inden-4-yl]-3-oxopropanoyl-CoA + CoA <=> (3aS,4S,5R,7aS)-5-Hydroxy-7a-methyl-1-oxooctahydro-1H-indene-4-carboxyl-CoA + Acetyl-CoA (R13479, EC 2.3.1.16). Catalysed by acetyl-CoA acyltransferase: UP17_03745, UP17_23195.
9-Carboxy-6-methyl-3,7-dioxononanoyl-CoA <=> 7-Carboxy-4-methyl-5-oxoheptanoyl-CoA. 9-Carboxy-6-methyl-3,7-dioxononanoyl-CoA + CoA <=> 7-Carboxy-4-methyl-5-oxoheptanoyl-CoA + Acetyl-CoA (R13483, EC 2.3.1.16). Catalysed by acetyl-CoA acyltransferase: UP17_03745, UP17_23195.

Name of this pathway: Microbial metabolism in diverse environments - Peribacillus simplex
KEGG pathway bsj01120

[Modules complete in this genome]
Pentose phosphate pathway (Pentose phosphate cycle) (M00004)
Pentose phosphate pathway, oxidative phase, glucose-6P => ribulose-5P (M00006)
Pentose phosphate pathway, non-oxidative phase, fructose-6P => ribose-5P (M00007)
Assimilatory sulfate reduction, sulfate => H2S (M00176)
Assimilatory nitrate reduction, nitrate => ammonia (M00531)
Catechol meta-cleavage, catechol => acetyl-CoA / 4-methylcatechol => propanoyl-CoA (M00569)
Phosphate acetyltransferase-acetate kinase pathway, acetyl-CoA => acetate (M00579)
